glycogen degradation II in an organism or community that the file does not name
Subsystem of GCA_000018045.1 (dienerlab/2026_strain_course), a genome-scale metabolic model of an organism or community that the file does not name. It holds 57 reactions and 8 genes.

1. ATP:D-fructose 6-phosphotransferase (rxn00547_c0), EC 2.7.1.1, 2.7.1.2
   ATP + D-Fructose → H+ + ADP + D-fructose-6-phosphate  (cytosol)
   Genes: CP000822_1_2455 or CP000822_1_339

2. ITP:D-fructose 6-phosphotransferase (rxn00635_c0), EC 2.7.1.1, 2.7.1.2
   D-Fructose + ITP → H+ + IDP + D-fructose-6-phosphate  (cytosol)
   Genes: CP000822_1_339

3. D-Ribose 1,5-phosphomutase (rxn00778_c0), EC 5.4.2.2
   Ribose 1-phosphate ⇌ ribose-5-phosphate  (cytosol)
   Genes: CP000822_1_2044 or CP000822_1_2838 or CP000822_1_615

4. dATP:D-fructose 6-phosphotransferase (rxn00842_c0), EC 2.7.1.1, 2.7.1.2
   D-Fructose + dATP → H+ + D-fructose-6-phosphate + dADP  (cytosol)
   Genes: CP000822_1_339

5. ATP:D-mannose 6-phosphotransferase (rxn00975_c0), EC 2.7.1.1, 2.7.1.2
   ATP + D-Mannose → H+ + ADP + D-mannose-6-phosphate  (cytosol)
   Genes: CP000822_1_339

6. ITP:D-mannose 6-phosphotransferase (rxn00976_c0), EC 2.7.1.1, 2.7.1.2
   ITP + D-Mannose → H+ + IDP + D-mannose-6-phosphate  (cytosol)
   Genes: CP000822_1_339

7. dATP:D-mannose 6-phosphotransferase (rxn00978_c0), EC 2.7.1.1, 2.7.1.2
   dATP + D-Mannose → H+ + D-mannose-6-phosphate + dADP  (cytosol)
   Genes: CP000822_1_339

8. ATP:beta-D-glucose 6-phosphotransferase (rxn01169_c0), EC 2.7.1.1, 2.7.1.2
   beta-D-Glucose + ATP → H+ + ADP + beta-D-Glucose 6-phosphate  (cytosol)
   Genes: CP000822_1_339

9. alpha-D-glucose 1,6-phosphomutase (rxn12204_c0), EC 5.4.2.2
   Glucose-1-phosphate ⇌ beta-D-Glucose 6-phosphate  (cytosol)
   Genes: CP000822_1_2044 or CP000822_1_615

10. ATP:D-glucosamine 6-phosphotransferase (rxn01439_c0), EC 2.7.1.1, 2.7.1.2
   ATP + GLUM → H+ + ADP + D-Glucosamine phosphate  (cytosol)
   Genes: CP000822_1_339

11. ITP:D-glucosamine 6-phosphotransferase (rxn01442_c0), EC 2.7.1.1, 2.7.1.2
   ITP + GLUM → H+ + IDP + D-Glucosamine phosphate  (cytosol)
   Genes: CP000822_1_339

12. dATP:D-glucosamine 6-phosphotransferase (rxn01443_c0), EC 2.7.1.1, 2.7.1.2
   dATP + GLUM → H+ + D-Glucosamine phosphate + dADP  (cytosol)
   Genes: CP000822_1_339

13. ATP:D-hexose 6-phosphotransferase (rxn02042_c0), EC 2.7.1.1, 2.7.1.2
   ATP + D-Hexose → ADP + D-Hexose 6-phosphate  (cytosol)
   Genes: CP000822_1_339

14. ITP:D-hexose 6-phosphotransferase (rxn02043_c0), EC 2.7.1.1, 2.7.1.2
   ITP + D-Hexose → IDP + D-Hexose 6-phosphate  (cytosol)
   Genes: CP000822_1_339

15. dATP:D-hexose 6-phosphotransferase (rxn02044_c0), EC 2.7.1.1, 2.7.1.2
   dATP + D-Hexose → dADP + D-Hexose 6-phosphate  (cytosol)
   Genes: CP000822_1_339

16. ATP:D-hexose 6-phosphotransferase (rxn02057_c0), EC 2.7.1.1, 2.7.1.2
   ATP + Sorbitol → H+ + ADP + Sorbitol 6-phosphate  (cytosol)
   Genes: CP000822_1_339

17. ITP:D-hexose 6-phosphotransferase (rxn02059_c0), EC 2.7.1.1, 2.7.1.2
   ITP + Sorbitol → H+ + IDP + Sorbitol 6-phosphate  (cytosol)
   Genes: CP000822_1_339

18. dATP:D-hexose 6-phosphotransferase (rxn02060_c0), EC 2.7.1.1, 2.7.1.2
   dATP + Sorbitol → H+ + dADP + Sorbitol 6-phosphate  (cytosol)
   Genes: CP000822_1_339

19. alpha-D-Hexose 1-phosphate 1,6-phosphomutase (rxn02379_c0), EC 5.4.2.2
   alpha-D-Hexose 1-phosphate ⇌ alpha-D-Hexose 6-phosphate  (cytosol)
   Genes: CP000822_1_2044 or CP000822_1_615

20. Dextrin 6-alpha-D-glucanohydrolase (rxn06094_c0), EC 3.2.1.33, 2.4.1.25
   H2O + Starch → D-Glucose + Amylose  (cytosol)
   Genes: CP000822_1_4018

21. ATP:D-glucose 6-phosphotransferase (rxn00216_c0), EC 2.7.1.1, 2.7.1.2
   D-Glucose + ATP → H+ + ADP + D-glucose-6-phosphate  (cytosol)
   Genes: CP000822_1_339

22. alpha-D-Glucose 1-phosphate 1,6-phosphomutase (rxn00704_c0), EC 5.4.2.2
   Glucose-1-phosphate ⇌ D-glucose-6-phosphate  (cytosol)
   Genes: CP000822_1_2044 or CP000822_1_615

23. ITP:D-glucose 6-phosphotransferase (rxn00518_c0), EC 2.7.1.1, 2.7.1.2
   D-Glucose + ITP → H+ + D-glucose-6-phosphate + IDP  (cytosol)
   Genes: CP000822_1_339

24. dATP:D-glucose 6-phosphotransferase (rxn00841_c0), EC 2.7.1.1, 2.7.1.2
   D-Glucose + dATP → H+ + D-glucose-6-phosphate + dADP  (cytosol)
   Genes: CP000822_1_339

25. Amylomaltase (maltotriose) (rxn08126_c0), EC 2.4.1.25
   Maltose + Amylotriose ⇌ D-Glucose + Maltotetraose  (cytosol)
   Genes: CP000822_1_4018

26. Amylomaltase (maltotetraose) (rxn08127_c0), EC 2.4.1.25
   Maltose + Maltotetraose ⇌ D-Glucose + Maltopentaose  (cytosol)
   Genes: CP000822_1_4018

27. Amylomaltase (maltopentaose) (rxn08128_c0), EC 2.4.1.25
   Maltose + Maltopentaose ⇌ D-Glucose + Maltohexaose  (cytosol)
   Genes: CP000822_1_4018

28. Amylomaltase (maltohexaose) (rxn08129_c0), EC 2.4.1.25
   Maltose + Maltohexaose ⇌ D-Glucose + Maltoheptaose  (cytosol)
   Genes: CP000822_1_4018

29. 1,4-alpha-D-Glucan:orthophosphate alpha-D-glucosyltransferase (rxn06096_c0), EC 2.4.1.1
   Phosphate + Starch → Glucose-1-phosphate + Amylose  (cytosol)
   Genes: CP000822_1_4019 or CP000822_1_4025

30. glycogen phosphorylase (rxn10363_c0), EC 2.4.1.1
   Phosphate + branching glycogen ⇌ Glucose-1-phosphate + glycogen(n-1)branch  (cytosol)
   Genes: CP000822_1_4019 or CP000822_1_4025

31. ITP:D-glucose 6-phosphotransferase (rxn15059_c0), EC 2.7.1.1, 2.7.1.2
   beta-D-Glucose + ITP → H+ + IDP + beta-D-Glucose 6-phosphate  (cytosol)
   Genes: CP000822_1_339

32. ATP:D-fructose 6-phosphotransferase (rxn15081_c0), EC 2.7.1.1, 2.7.1.2
   ATP + D-Fructose → H+ + ADP + 6-O-phosphonato-beta-D-fructofuranose  (cytosol)
   Genes: CP000822_1_2455 or CP000822_1_339

33. ITP:D-fructose 6-phosphotransferase (rxn15084_c0), EC 2.7.1.1, 2.7.1.2
   D-Fructose + ITP → H+ + IDP + 6-O-phosphonato-beta-D-fructofuranose  (cytosol)
   Genes: CP000822_1_339

34. D-Ribose 1,5-phosphomutase (rxn15115_c0), EC 5.4.2.2
   Ribose 1-phosphate ⇌ alpha-D-Ribose 5-phosphate  (cytosol)
   Genes: CP000822_1_2044 or CP000822_1_2838 or CP000822_1_615

35. dATP:D-glucose 6-phosphotransferase (rxn15149_c0), EC 2.7.1.1, 2.7.1.2
   beta-D-Glucose + dATP → H+ + dADP + beta-D-Glucose 6-phosphate  (cytosol)
   Genes: CP000822_1_339

36. dATP:D-fructose 6-phosphotransferase (rxn15150_c0), EC 2.7.1.1, 2.7.1.2
   D-Fructose + dATP → H+ + dADP + 6-O-phosphonato-beta-D-fructofuranose  (cytosol)
   Genes: CP000822_1_339

37. ATP:D-mannose 6-phosphotransferase (rxn15173_c0), EC 2.7.1.1, 2.7.1.2
   ATP + ALPHA-D-MANNOSE → H+ + ADP + D-mannose-6-phosphate  (cytosol)
   Genes: CP000822_1_339

38. ATP:D-mannose 6-phosphotransferase (rxn15174_c0), EC 2.7.1.1, 2.7.1.2
   ATP + beta-D-Mannose → H+ + ADP + D-mannose-6-phosphate  (cytosol)
   Genes: CP000822_1_339

39. ITP:D-mannose 6-phosphotransferase (rxn15175_c0), EC 2.7.1.1, 2.7.1.2
   ITP + ALPHA-D-MANNOSE → H+ + IDP + D-mannose-6-phosphate  (cytosol)
   Genes: CP000822_1_339

40. ITP:D-mannose 6-phosphotransferase (rxn15176_c0), EC 2.7.1.1, 2.7.1.2
   ITP + beta-D-Mannose → H+ + IDP + D-mannose-6-phosphate  (cytosol)
   Genes: CP000822_1_339

41. dATP:D-mannose 6-phosphotransferase (rxn15180_c0), EC 2.7.1.1, 2.7.1.2
   dATP + ALPHA-D-MANNOSE → H+ + D-mannose-6-phosphate + dADP  (cytosol)
   Genes: CP000822_1_339

42. dATP:D-mannose 6-phosphotransferase (rxn15181_c0), EC 2.7.1.1, 2.7.1.2
   dATP + beta-D-Mannose → H+ + D-mannose-6-phosphate + dADP  (cytosol)
   Genes: CP000822_1_339

43. ATP:D-glucosamine 6-phosphotransferase (rxn15284_c0), EC 2.7.1.1, 2.7.1.2
   ATP + beta-D-Glucosamine → H+ + ADP + D-Glucosamine phosphate  (cytosol)
   Genes: CP000822_1_339

44. ITP:D-glucosamine 6-phosphotransferase (rxn15287_c0), EC 2.7.1.1, 2.7.1.2
   ITP + beta-D-Glucosamine → H+ + IDP + D-Glucosamine phosphate  (cytosol)
   Genes: CP000822_1_339

45. dATP:D-glucosamine 6-phosphotransferase (rxn15288_c0), EC 2.7.1.1, 2.7.1.2
   dATP + beta-D-Glucosamine → H+ + D-Glucosamine phosphate + dADP  (cytosol)
   Genes: CP000822_1_339

46. ATP:D-fructose 6-phosphotransferase (rxn15435_c0), EC 2.7.1.1, 2.7.1.2
   ATP + FRUCTOSE → H+ + ADP + 6-O-phosphonato-beta-D-fructofuranose  (cytosol)
   Genes: CP000822_1_2455 or CP000822_1_339

47. R06158 (rxn15590_c0), EC 3.2.1.33, 2.4.1.25
   H2O + Dextrin → Amylose + ALPHA-D-GLUCOSE  (cytosol)
   Genes: CP000822_1_4018

48. ITP:D-glucose 6-phosphotransferase (rxn15058_c0), EC 2.7.1.1, 2.7.1.2
   ITP + ALPHA-D-GLUCOSE → H+ + IDP + 6-O-phosphonato-alpha-D-glucopyranose  (cytosol)
   Genes: CP000822_1_339

49. dATP:D-glucose 6-phosphotransferase (rxn15148_c0), EC 2.7.1.1, 2.7.1.2
   dATP + ALPHA-D-GLUCOSE → H+ + dADP + 6-O-phosphonato-alpha-D-glucopyranose  (cytosol)
   Genes: CP000822_1_339

50. ATP:alpha-D-glucose 6-phosphotransferase (rxn15249_c0), EC 2.7.1.1, 2.7.1.2
   ATP + ALPHA-D-GLUCOSE → H+ + ADP + 6-O-phosphonato-alpha-D-glucopyranose  (cytosol)
   Genes: CP000822_1_339

51. R06185 (rxn15594_c0), EC 2.4.1.1
   Phosphate + Dextrin → Glucose-1-phosphate + Amylose  (cytosol)
   Genes: CP000822_1_4019 or CP000822_1_4025

52. gamma-amylase (exo, acting on n=27 starch) (rxn90038_c0), EC 3.2.1.3
   26 H2O + starch (n=27, 3xalpha1-6, 23xalpha1-4)-e0 → 27 D-Glucose  (extracellular space)

53. gamma-amylase (exo, acting on maltotridecaose) (rxn90039_c0), EC 3.2.1.3
   Maltotridecaose-e0 + 12 H2O → 13 D-Glucose  (extracellular space)

54. gamma-amylase (exo, acting on Maltoundecaose) (rxn90040_c0), EC 3.2.1.3
   10 H2O + Maltoundecaose-e0 → 11 D-Glucose  (extracellular space)

55. gamma-amylase (exo, acting on Maltooctaose) (rxn90041_c0), EC 3.2.1.3
   7 H2O + Maltooctaose-e0 → 8 D-Glucose  (extracellular space)

56. gamma-amylase (exo, acting on Maltohexaose) (rxn90042_c0), EC 3.2.1.3
   5 H2O + Maltohexaose-e0 → 6 D-Glucose  (extracellular space)

57. gamma-amylase (exo, acting on n=19 starch) (rxn90045_c0), EC 3.2.1.3
   18 H2O + starch (n=19, 3xalpha1-6, 15xalpha1-4)-e0 → 19 D-Glucose  (extracellular space)

Genes: CP000822_1_339, CP000822_1_2455, CP000822_1_2044, CP000822_1_615, CP000822_1_2838, CP000822_1_4018, CP000822_1_4019, CP000822_1_4025